Galactose metabolism in Pseudomonas aeruginosa
Subsystem of Pseudomonas_aeruginosa_M74707_SEED_model (liaochen1988/Source_code_for_Pseudomonas_Metabolomics_Paper), a genome-scale metabolic model of Pseudomonas aeruginosa. It holds 3 reactions and 4 genes.
The model file names no subsystems; reactions are grouped by the subsystem or pathway that their identifiers have in BiGG, VMH, KEGG or MetaCyc, so a group may be only a fragment of its pathway.

1. ATP:D-tagatose-6-phosphate 1-phosphotransferase, EC 2.7.1.11, 2.7.1.144, 2.7.1.56
   ATP + D-Tagatose 6-phosphate <=> ADP + H+ + D-Tagatose 1,6-biphosphate  (cytosol_0)
   Genes: unknown gene and fig|287.6625.peg.1536

2. UDPglucose 4-epimerase, EC 5.1.3.2
   UDP-glucose <=> UDP-galactose  (cytosol_0)
   Genes: fig|287.6625.peg.3888 or fig|287.6625.peg.995

3. 2 dehydro 3 deoxy D galactonate 6 phosphate D glyceraldehyde 3 phosphate lyase pyruvate forming, EC 4.1.2.21, 4.1.2.55
   2-Dehydro-3-deoxy-D-galactonate 6-phosphate <=> Pyruvate + Glyceraldehyde3-phosphate  (cytosol_0)
   Genes: fig|287.6625.peg.611